Flavonoid biosynthesis in an organism or community that the file does not name
Subsystem of S15_minglc_871_04-11-2021 (andreas-wagner-uzh/community-assembly-2022), a genome-scale metabolic model of an organism or community that the file does not name. It holds 6 reactions.
The model file names no subsystems; reactions are grouped by the subsystem or pathway that their identifiers have in BiGG, VMH, KEGG or MetaCyc, so a group may be only a fragment of its pathway.

1. rxn07791
   Fisetinin-3,4-diol => 2 H+ + Fustin  (cytosol)

2. flavanone,2-oxoglutarate:oxygen oxidoreductase (dehydrating)
   O2 + 2-Oxoglutarate + Naringenin => H2O + CO2 + Succinate + Apigenin  (cytosol)

3. rxn07526
   Liquiritigenin => 2 H+ + 7,4'-Dihydroxyflavone  (cytosol)

4. malonyl-CoA:feruloyl-CoA malonyltransferase (cyclizing)
   3 Malonyl-CoA + Feruloyl-CoA => 4 CoA + 3 CO2 + Homoeriodictyol chalcone  (cytosol)

5. 5-deoxyleucopelargonidin:NADP+ 4-oxidoreductase
   NADPH + H+ + Garbanzol => NADP + 5-Deoxyleucopelargonidin  (cytosol)

6. malonyl-CoA:caffeoyl-CoA malonyltransferase (cyclizing)
   3 Malonyl-CoA + Caffeoyl-CoA => 4 CoA + 3 CO2 + Eriodictyol chalcone  (cytosol)